A KEGG organism pathway
Organism: Saccharolobus islandicus M.16.4 (Prokaryotes > Archaea > Thermoproteota > Saccharolobus)
The steps and any description are KEGG's general ones. This genome's genes are matched to them by orthology.

Reaction sequence 1
Step 1: L-Aspartate => 4-Phospho-L-aspartate. ATP + L-Aspartate <=> ADP + 4-Phospho-L-aspartate (R00480, EC 2.7.2.4). Catalysed by aspartate kinase: M164_1323.
Step 2: 4-Phospho-L-aspartate => L-Aspartate 4-semialdehyde. L-Aspartate 4-semialdehyde + Orthophosphate + NADP+ <=> 4-Phospho-L-aspartate + NADPH + H+ (R02291, EC 1.2.1.11). Catalysed by aspartate-semialdehyde dehydrogenase: M164_1324.
Step 3: L-Aspartate 4-semialdehyde <=> L-Homoserine. L-Homoserine + NAD+ <=> L-Aspartate 4-semialdehyde + NADH + H+ (R01773, EC 1.1.1.3). Catalysed by homoserine dehydrogenase: M164_1476. Alternatively: L-Homoserine + NADP+ <=> L-Aspartate 4-semialdehyde + NADPH + H+ (R01775, EC 1.1.1.3). Catalysed by homoserine dehydrogenase: M164_1476.
Step 4: L-Homoserine => O-Phospho-L-homoserine. ATP + L-Homoserine <=> ADP + O-Phospho-L-homoserine (R01771, EC 2.7.1.39). Catalysed by homoserine kinase: M164_0183.
Step 5: O-Phospho-L-homoserine => L-Threonine. O-Phospho-L-homoserine + H2O <=> L-Threonine + Orthophosphate (R01466, EC 4.2.3.1). Catalysed by threonine synthase: M164_1661, M164_1322.

Reaction sequence 2
Step 1: Glycine + Lipoylprotein <=> [Protein]-S8-aminomethyldihydrolipoyllysine + CO2 (R03425, EC 1.4.4.2). Catalysed by glycine cleavage system P protein (glycine dehydrogenase) subunit 1: M164_1286; glycine cleavage system P protein (glycine dehydrogenase) subunit 2: M164_1287.
Step 2: [Protein]-S8-aminomethyldihydrolipoyllysine + Tetrahydrofolate <=> Dihydrolipoylprotein + 5,10-Methylenetetrahydrofolate + Ammonia (R04125, EC 2.1.2.10). Catalysed by glycine cleavage system T protein (aminomethyltransferase): M164_1285.
Step 3: Dihydrolipoylprotein => Lipoylprotein. Dihydrolipoylprotein + NAD+ <=> Lipoylprotein + NADH + H+ (R03815, EC 1.8.1.4). Catalysed by dihydrolipoyl dehydrogenase: M164_2728, M164_1095, M164_0857.
Step 4: From the substrate of step 2: Glycine + Tetrahydrofolate => Ammonia + 5,10-Methylenetetrahydrofolate. Glycine + Tetrahydrofolate + NAD+ <=> 5,10-Methylenetetrahydrofolate + Ammonia + CO2 + NADH + H+ (R01221, EC 1.4.1.27). Catalysed by glycine cleavage system P protein (glycine dehydrogenase) subunit 1: M164_1286; glycine cleavage system P protein (glycine dehydrogenase) subunit 2: M164_1287; dihydrolipoyl dehydrogenase: M164_2728, M164_1095, M164_0857; glycine cleavage system T protein (aminomethyltransferase): M164_1285; glycine cleavage system H protein: M164_1148, M164_1284, M164_1112.

Further reactions
Glycine <=> L-Serine. 5,10-Methylenetetrahydrofolate + Glycine + H2O <=> Tetrahydrofolate + L-Serine (R00945, EC 2.1.2.1). Catalysed by glycine hydroxymethyltransferase: M164_1580.
L-Serine => Pyruvate. L-Serine <=> Pyruvate + Ammonia (R00220, EC 4.3.1.19). Catalysed by threonine dehydratase: M164_1899.
3-Phospho-D-glycerate <=> 3-Phosphonooxypyruvate. 3-Phospho-D-glycerate + NAD+ <=> 3-Phosphonooxypyruvate + NADH + H+ (R01513, EC 1.1.1.95). Catalysed by D-3-phosphoglycerate dehydrogenase / 2-oxoglutarate reductase: M164_1299.
L-Threonine => 2-Oxobutanoate. L-Threonine <=> 2-Oxobutanoate + Ammonia (R00996, EC 4.3.1.19). Catalysed by threonine dehydratase: M164_1899.
L-Serine => L-Tryptophan. L-Serine + Indoleglycerol phosphate <=> L-Tryptophan + D-Glyceraldehyde 3-phosphate + H2O (R02722, EC 4.2.1.20). Catalysed by tryptophan synthase alpha chain: M164_1314; tryptophan synthase beta chain: M164_1077, M164_1315.
D-Glycerate => 2-Phospho-D-glycerate. D-Glycerate + ATP <=> 2-Phospho-D-glycerate + ADP (R08572, EC 2.7.1.165). Catalysed by glycerate 2-kinase: M164_1468.
2-Phospho-D-glycerate <=> 3-Phospho-D-glycerate (R01518, EC 5.4.2.11, 5.4.2.12). Catalysed by 2,3-bisphosphoglycerate-dependent phosphoglycerate mutase: M164_0053; 2,3-bisphosphoglycerate-independent phosphoglycerate mutase: M164_1734.

Name of this pathway: Glycine, serine and threonine metabolism - Saccharolobus islandicus M.16.4
KEGG pathway sid00260
Class: Metabolism > Amino acid metabolism

Modules complete in this genome
Threonine biosynthesis, aspartate => homoserine => threonine (M00018)
Glycine cleavage system (M00621)
